# Biosynthesis of enediyne antibiotics - Plantactinospora sp. BC1
KEGG pathway plab01059
Organism: Plantactinospora sp. BC1 (Prokaryotes > Bacteria > Actinomycetota > Plantactinospora)
The steps and any description are KEGG's general ones. This genome's genes are matched to them by orthology.
Class: Metabolism > Metabolism of terpenoids and polyketides

[Reactions]
  2-Hydroxy-5-methyl-1-naphthoate => 2,7-Dihydroxy-5-methyl-1-naphthoate. 2-Hydroxy-5-methyl-1-naphthoate + 2 Reduced ferredoxin + 2 H+ + Oxygen <=> 2,7-Dihydroxy-5-methyl-1-naphthoate + 2 Oxidized ferredoxin + H2O (R10796, EC 1.14.15.31). Catalysed by 2-hydroxy-5-methyl-1-naphthoate 7-hydroxylase: C6361_26025, C6361_26075.
  (S)-beta-Tyrosyl-[pcp] => (S)-3-Chloro-beta-tyrosyl-[pcp]. (S)-beta-Tyrosyl-[pcp] + FADH2 + Cl- + Oxygen + H+ <=> (S)-3-Chloro-beta-tyrosyl-[pcp] + FAD + 2 H2O (R11368, EC 1.14.19.-). Catalysed by flavin reductase: C6361_26100.
  (R)-2-Aza-beta-tyrosyl-[pcp] => (R)-2-Aza-3-chloro-beta-tyrosyl-[pcp]. (R)-2-Aza-beta-tyrosyl-[pcp] + FADH2 + Cl- + Oxygen + H+ <=> (R)-2-Aza-3-chloro-beta-tyrosyl-[pcp] + FAD + 2 H2O (R11393, EC 1.14.19.-). Catalysed by flavin reductase: C6361_26100.
  Malonyl-CoA => 3-Hydroxyhexadeca-4,6,8,10,12,14-hexaenoyl-[acp]. 8 Malonyl-CoA + 7 NADPH + 7 H+ + Acyl-carrier protein <=> 3-Hydroxyhexadeca-4,6,8,10,12,14-hexaenoyl-[acp] + 8 CoA + 8 CO2 + 6 H2O + 7 NADP+ (R11435). Catalysed by enediyne polyketide synthase: C6361_26110.
  3-Hydroxyhexadeca-4,6,8,10,12,14-hexaenoyl-[acp] => 1,3,5,7,9,11,13-Pentadecaheptaene. 3-Hydroxyhexadeca-4,6,8,10,12,14-hexaenoyl-[acp] <=> 1,3,5,7,9,11,13-Pentadecaheptaene + CO2 + Acyl-carrier protein (R11436). Catalysed by enediyne core biosynthesis thioesterase: C6361_26105.
  D-Mannose 1-phosphate <=> NDP-D-mannose (R11429). Catalysed by NDP-mannose synthase: C6361_08585.

[Other genes on the map]
  C6361_25065: epoxide hydrolase [K21159]
  C6361_26080: epoxide hydrolase [K21159]
  C6361_34035: epoxide hydrolase [K21159]
  C6361_26150: enediyne biosynthesis protein [K21160]
  C6361_26125: hypothetical protein [K21161]
  C6361_26120: RNA-binding protein [K21162]
  C6361_26115: enediyne biosynthesis protein [K21163]
  C6361_26095: cytochrome P450 [K21164]
  C6361_26155: regulator [K21165]
  C6361_26160: glucose-methanol-choline oxidoreductase [K21166]
  C6361_26180: TIGR03084 family protein [K21167]

[Modules complete in this genome]
  9-membered enediyne core biosynthesis, malonyl-CoA => 3-hydroxyhexadeca-4,6,8,10,12,14-hexaenoyl-ACP => 9-membered enediyne core (M00824)
